Tepidimicrobiaceae_MAG_07_testmultiplegenomes (TheMEMOLab/SalmonMicrobialGenomeAtlas_SMGA): Terpenoid backbone biosynthesis
Organism: an organism or community that the file does not name
12 reactions and 6 genes.
The model file names no subsystems; reactions are grouped by the subsystem or pathway that their identifiers have in BiGG, VMH, KEGG or MetaCyc, so a group may be only a fragment of its pathway.

- 2 H+ + 2 NADPH + Hydroxymethylglutaryl CoA -> 2 NADP+ + CoA + mev_R in the cytosol. Mevalonate NADP plus oxidoreductase CoA acylating (EC 1.1.1.34), encoded by unknown gene.
- ATP + mev_R -> H+ + ADP + R 5 Phosphomevalonate in the cytosol. ATP R mevalonate 5 phosphotransferase (EC 2.7.1.36), encoded by unknown gene.
- ATP + H+ + R 5 Phosphomevalonate -> ADP + R 5 Diphosphomevalonate in the cytosol. ATP R 5 phosphomevalonate phosphotransferase (EC 2.7.4.2), encoded by unknown gene.
- ATP + R 5 Diphosphomevalonate -> ADP + Phosphate + CO2 + Isopentenyl diphosphate in the cytosol. ATP R 5 diphosphomevalonate carboxy lyase adding ATP isopentenyl diphosphate forming (EC 4.1.1.33), encoded by unknown gene.
- Isopentenyl diphosphate <-> Dimethylallyl diphosphate in the cytosol. Isopentenyl diphosphate delta3 delta2 isomerase (EC 5.3.3.2), encoded by Tepidimicrobiaceae_MAG_07__testmultiplegenomes.RAST.CDS.265.
- Isopentenyl diphosphate + Dimethylallyl diphosphate -> H+ + Diphosphate + Geranyl diphosphate in the cytosol. GPPSYN RXN (EC 2.5.1.1), encoded by unknown gene.
- Isopentenyl diphosphate + Geranyl diphosphate -> H+ + Diphosphate + Farnesyl diphosphate in the cytosol. Geranyl diphosphate isopentenyl diphosphate geranyltrans transferase (EC 2.5.1.10), encoded by Tepidimicrobiaceae_MAG_07__testmultiplegenomes.RAST.CDS.3430.
- 4 Isopentenyl diphosphate + Farnesyl diphosphate -> 4 H+ + 4 Diphosphate + All-trans-Heptaprenyl diphosphate in the cytosol. 2E 6E farnesyl diphosphate isopentenyl diphosphate farnesyltranstransferase adding 4 isopentenyl units (EC 2.5.1.30), encoded by Tepidimicrobiaceae_MAG_07__testmultiplegenomes.RAST.CDS.1958.
- 7 Isopentenyl diphosphate + Trans,trans,cis-Geranylgeranyl diphosphate -> 7 H+ + 7 Diphosphate + Undecaprenyl diphosphate in the cytosol. 2E 6E farnesyl diphosphate isopentenyl diphosphate cistransferase adding 8 isopentenyl units (EC 2.5.1.31), encoded by unknown gene.
- CTP + 2-C-methyl-D-erythritol 4-phosphate -> Diphosphate + 4-(cytidine 5'-diphospho)-2-C-methyl-D-erythritol in the cytosol. CTP 2 C Methyl D erythritol 4 phosphate cytidylyltransferase (EC 2.7.7.60), encoded by Tepidimicrobiaceae_MAG_07__testmultiplegenomes.RAST.CDS.4002.
- ATP + 4-(cytidine 5'-diphospho)-2-C-methyl-D-erythritol -> H+ + ADP + 2-phospho-4-(cytidine 5'-diphospho)-2-C-methyl-D-erythritol in the cytosol. ATP 4 Cytidine 5 diphospho 2 C methyl D erythritol 2 phosphotransferase (EC 2.7.1.148), encoded by Tepidimicrobiaceae_MAG_07__testmultiplegenomes.RAST.CDS.2282.
- 2-phospho-4-(cytidine 5'-diphospho)-2-C-methyl-D-erythritol <-> CMP + 2-C-methyl-D-erythritol 2,4-cyclodiphosphate in the cytosol. 2 Phospho 4 cytidine 5 diphospho 2 C methyl D erythritol CMP lyase cyclizing (EC 4.6.1.12), encoded by Tepidimicrobiaceae_MAG_07__testmultiplegenomes.RAST.CDS.4001.